One subsystem of filtered-Reactions.tbl (DriesClose/Validation-PaRMMoSaHN), a genome-scale metabolic model of an organism or community that the file does not name: 7 reactions and 6 genes.

reaction | equation | compartment | EC | gene rule | PMID
meso-2,6-diaminoheptanedioate carboxy-lyase (L-lysine-forming) | H+ + meso-2,6-Diaminopimelate -> CO2 + L-Lysine | cytosol | 4.1.1.20 | KDHFCO_06175 | -
ATP:L-aspartate 4-phosphotransferase | ATP + L-Aspartate <-> ADP + 4-Phospho-L-aspartate | cytosol | 2.7.2.4 | KDHFCO_09420 | -
L-Aspartate-4-semialdehyde:NADP+ oxidoreductase (phosphorylating) | Phosphate + NADP + L-Aspartate4-semialdehyde <-> H+ + NADPH + 4-Phospho-L-aspartate | cytosol | 1.2.1.11 | KDHFCO_04565 | -
L-Aspartate-4-semialdehyde hydro-lyase (adding pyruvate and cyclizing) | Pyruvate + L-Aspartate4-semialdehyde -> H2O + H+ + (2S,4S)-4-Hydroxy-2,3,4,5-tetrahydrodipicolinate | cytosol | 4.3.3.7, 4.2.1.52 | KDHFCO_04580 | -
2,3,4,5-Tetrahydrodipicolinate:NAD+ oxidoreductase | H+ + NADH + (2S,4S)-4-Hydroxy-2,3,4,5-tetrahydrodipicolinate -> H2O + NAD + tetrahydrodipicolinate | cytosol | 1.17.1.8, 1.3.1.26 | KDHFCO_04920 | -
2,3,4,5-Tetrahydrodipicolinate:NADP+ oxidoreductase | H+ + NADPH + (2S,4S)-4-Hydroxy-2,3,4,5-tetrahydrodipicolinate -> H2O + NADP + tetrahydrodipicolinate | cytosol | 1.17.1.8, 1.3.1.26 | KDHFCO_04920 | -
N-Succinyl-L-2,6-diaminoheptanedioate:2-oxoglutarate amino-transferase | 2-Oxoglutarate + N-Succinyl-L-2,6-diaminopimelate <-> L-Glutamate + N-Succinyl-L-2-amino-6-oxopimelate | cytosol | 2.6.1.17 | KDHFCO_09125 | -

Genes: KDHFCO_06175, KDHFCO_09420, KDHFCO_04565, KDHFCO_04580, KDHFCO_04920, KDHFCO_09125

Subsystem: L-lysine biosynthesis I